Peptidoglycan biosynthesis in Liquorilactobacillus ghanensis DSM 18630
Subsystem of Lactobacillus ghanensis DSM 18630 (Tjmoutinho/Lactobacillus), a genome-scale metabolic model of Liquorilactobacillus ghanensis DSM 18630. It holds 7 reactions and 6 genes.
The model file names no subsystems; reactions are grouped by the subsystem or pathway that their identifiers have in BiGG, VMH, KEGG or MetaCyc, so a group may be only a fragment of its pathway.

reaction | equation | compartment | EC | gene rule | PMID
UDP-N-acetylmuramoyl-L-alanyl-D-glutamate:L-lysine gamma-ligase (ADP-forming) | ATP + L-Lysine + UDP-N-acetylmuramoyl-L-alanyl-D-glutamate <-> ADP + Phosphate + H+ + UDP-N-acetylmuramoyl-L-alanyl-D-glutamyl-L-lysine | cytosol | 6.3.2.7 | 1423750_._3_._peg_._994 | -
Undecaprenyl-diphosphate phosphohydrolase | H2O + Bactoprenyl diphosphate -> Phosphate + 2 H+ + Undecaprenylphosphate | cytosol | 3.6.1.27 | 1423750_._3_._peg_._1516 or 1423750_._3_._peg_._1806 | -
UDPMurAc(oyl-L-Ala-D-gamma-Glu-L-Lys-D-Ala-D-Ala):undecaprenyl-phosphate phospho-N-acetylmuramoyl-pentapeptide-transferase | Undecaprenylphosphate + UDPMurAc(oyl-L-Ala-D-gamma-Glu-L-Lys-D-Ala-D-Ala) <-> UMP + MurAc(oyl-L-Ala-D-gamma-Glu-L-Lys-D-Ala-D-Ala)-diphospho- undecaprenol | cytosol | 2.7.8.13 | 1423750_._3_._peg_._105 | -
UDP-N-acetylmuramoyl-L-alanyl-gamma-D-glutamyl-meso-2,6-diaminopimeloyl-D-alanyl-D-alanine:undecaprenyl-phosphate phospho-N-acetylmuramoyl-pentapeptide-transferase | Undecaprenylphosphate + UDP-N-acetylmuramoyl-L-alanyl-D-glutamyl-6-carboxy-L-lysyl-D-alanyl- D-alanine <-> UMP + Undecaprenyl-diphospho-N-acetylmuramoyl-L-alanyl-D-glutamyl-meso-2-6-diaminopimeloyl-D-alanyl-D-alanine | cytosol | 2.7.8.13 | 1423750_._3_._peg_._105 | -
UDP-N-acetyl-D-glucosamine:undecaprenyl-diphospho-N-acetylmuramoyl-L-alanyl-gamma-D-glutamyl-meso-2,6-diaminopimeloyl-D-alanyl-D-alanine 4-beta-N-acetylglucosaminlytransferase | UDP-N-acetylglucosamine + Undecaprenyl-diphospho-N-acetylmuramoyl-L-alanyl-D-glutamyl-meso-2-6-diaminopimeloyl-D-alanyl-D-alanine <-> UDP + Undecaprenyl-diphospho-N-acetylmuramoyl--N-acetylglucosamine-L-ala-D-glu-meso-2-6-diaminopimeloyl-D-ala-D-ala | cytosol | 2.4.1.227 | 1423750_._3_._peg_._107 | -
UDP-N-acetyl-D-glucosamine:N-acetyl-alpha-D-muramyl(oyl-L-Ala-gamma-D-Glu-L-Lys-D-Ala-D-Ala)-diphosphoundecaprenol 4-beta-N-acetylglucosaminlytransferase | UDP-N-acetylglucosamine + MurAc(oyl-L-Ala-D-gamma-Glu-L-Lys-D-Ala-D-Ala)-diphospho- undecaprenol <-> UDP + Undecaprenyl-diphospho-N-acetylmuramoyl-(N-acetylglucosamine)-L-alanyl-gamma-D-glutamyl-L-lysyl-D-alanyl-D-alanine | cytosol | 2.4.1.227 | 1423750_._3_._peg_._107 | -
Undecaprenyl-diphospho-N-acetylmuramoyl-(N-acetylglucosamine)-L-alanyl-gamma-D-glutamyl-L-lysyl-D-alanyl-D-alanine:ammonia ligase (ADP-forming) | ATP + NH3 + Undecaprenyl-diphospho-N-acetylmuramoyl-(N-acetylglucosamine)-L-alanyl-gamma-D-glutamyl-L-lysyl-D-alanyl-D-alanine -> ADP + Phosphate + H+ + Undecaprenyl-diphospho-N-acetylmuramoyl-(N-acetylglucosamine)-L-alanyl-D-isoglutaminyl-L-lysyl-D-alanyl-D-alanine | cytosol | 6.3.5.- | 1423750_._3_._peg_._65 | -